Pyruvate metabolism in Salmonella enterica subsp enterica serovar Enteritidis str 648898 4 5
Subsystem of AGORA2 Salmonella enterica subsp enterica serovar Enteritidis str 648898 4 5, a genome-scale metabolic model of Salmonella enterica subsp enterica serovar Enteritidis str 648898 4 5, version 2.01. It holds 34 reactions and 65 genes.

1. S-(2-Hydroxyacyl)glutathione hydrolase (2HAGH)
   H2O + S-(2-Hydroxyacyl)glutathione ⇌ 2-Hydroxy carboxylate + Reduced glutathione  (cytosol)
   Genes: WP_000286124.1

2. Lactoylglutathione Lyase (LGTHL), EC 4.4.1.5
   Reduced glutathione + methylglyoxal → (R)-S-lactoylglutathionate(1-)  (cytosol)
   Genes: SEEE9845_RS42280 or WP_001237787.1
   Rhea 19072; KEGG R02530; MetaNetX MNXR100355

3. Hydroxyacylglutathione Hydrolase (GLYOX), EC 3.1.2.6
   H2O + (R)-S-lactoylglutathionate(1-) → Reduced glutathione + H+ + D-lactate  (cytosol)
   Genes: (SEEE9845_RS41945 or WP_001052774.1) or WP_000286124.1
   Rhea 25248; KEGG R01736; MetaNetX MNXR100353

4. D-Lactate dehydrogenase irreversible (D_LACD), EC 1.1.2.4, 1.1.2.5
   2 Ferricytochrome c + D-lactate → 2 Ferrocytochrome C + 2 H+ + Pyruvate  (cytosol)
   Genes: WP_000095232.1 or SEEE9845_RS34935 or SEEE9845_RS30920
   MetaNetX MNXR68632

5. 2-aceto-2-hydroxybutanoate synthase (ACHBS), EC 2.2.1.6
   2-Oxobutanoate + H+ + Pyruvate → (S)-2-Aceto-2-hydroxybutanoate + CO2  (cytosol)
   Genes: WP_000168439.1
   MetaNetX MNXR76182

6. acetylenedicarboxylate carboxy-lyase (pyruvate-forming) (ACTLDCCL)
   Acetylenedicarboxylate + H2O + H+ ⇌ CO2 + Pyruvate  (cytosol)
   Genes: WP_001173257.1

7. D-Lactate Dehydrogenase (LDH_D), EC 1.1.1.28
   D-lactate + NAD+ ⇌ H+ + NADH + Pyruvate  (cytosol)
   Genes: (WP_000095232.1 or SEEE9845_RS34935 or SEEE9845_RS30920) or (SEEE9845_RS34935 or WP_000095232.1 or SEEE9845_RS30920)
   Rhea 16372; KEGG R00704; MetaNetX MNXR101037

8. pyruvate formate lyase (PFL), EC 2.3.1.54
   CoA + Pyruvate → Acetyl-CoA + Formate  (cytosol)
   Genes: (SEEE9845_RS30045 or SEEE9845_RS33075 or SEEE9845_RS27580 or SEEE9845_RS40595) or (SEEE9845_RS40590 or SEEE9845_RS27585 or SEEE9845_RS33085)
   MetaNetX MNXR4175

9. acetaldehyde dehydrogenase (acetylating) (ACALD), EC 1.2.1.10
   Acetaldehyde + CoA + NAD+ ⇌ Acetyl-CoA + H+ + NADH  (cytosol)
   Genes: SEEE9845_RS39480 or SEEE9845_RS34585
   MetaNetX MNXR353

10. Acetyl-CoA:carbon-dioxide ligase (ADP-forming) (ACCOACL), EC 6.4.1.2
   Acetyl-CoA + Carboxybiotin-carboxyl-carrier protein → Holocarboxylase (biotin covalent bound to Lys residue of apoC) + Malonyl-CoA  (cytosol)
   Genes: SEEE9845_RS38235 and SEEE9845_RS44780
   MetaNetX MNXR48676

11. Pyruvate-flavodoxin oxidoreductase (EC 1.2.7.-) (POR4), EC 1.2.7.1
   Acetyl-CoA + CO2 + Reduced ferredoxin ⇌ CoA + Oxidized ferredoxin + H+ + Pyruvate  (cytosol)
   Genes: SEEE9845_RS34950
   MetaNetX MNXR84837

12. pyruvate oxidase (POX), EC 1.2.2.2
   H2O + Pyruvate + Ubiquinone-8 → Acetate + CO2 + Ubiquinol-8  (cytosol)
   Genes: SEEE9845_RS40335
   MetaNetX MNXR55841

13. acetate kinase (ACKr), EC 2.7.2.1
   Acetate + ATP ⇌ Acetyl phosphate + ADP  (cytosol)
   Genes: (WP_000095689.1 or SEEE9845_RS38385 or SEEE9845_RS30050) or (SEEE9845_RS30050 or WP_000120647.1)
   MetaNetX MNXR390

14. acylphosphatase (2) (ACYP_2), EC 3.6.1.7
   Acetyl phosphate + H2O → Acetate + H+ + phosphate  (cytosol)
   Genes: SEEE9845_RS32740
   MetaNetX MNXR461

15. Pyrophosphate:acetate phosphotransferase (PPIACPT)
   Acetate + Diphosphate → Acetyl phosphate + phosphate  (cytosol)
   Genes: WP_000855344.1 or WP_000428751.1 or SEEE9845_RS26590 or SEEE9845_RS38605
   MetaNetX MNXR8294

16. phosphotransacetylase (PTAr), EC 2.3.1.8
   Acetyl-CoA + phosphate ⇌ Acetyl phosphate + CoA  (cytosol)
   Genes: WP_000582935.1 or WP_000086692.1 or SEEE9845_RS38380
   MetaNetX MNXR4502

17. pyruvate decarboxylase (PYRDC), EC 4.1.1.1
   H+ + Pyruvate → Acetaldehyde + CO2  (cytosol)
   Genes: SEEE9845_RS34270 or SEEE9845_RS34270
   MetaNetX MNXR4550

18. pyruvate oxidase (PYROX), EC 1.2.3.3
   H+ + O2 + phosphate + Pyruvate → Acetyl phosphate + CO2 + Hydrogen peroxide  (cytosol)
   Genes: WP_000815308.1
   MetaNetX MNXR4372

19. D-lactate dehydrogenase (LDH_D2), EC 1.1.2.4
   D-lactate + Ubiquinone-8 → Pyruvate + Ubiquinol-8  (cytosol)
   Genes: WP_000095232.1 or SEEE9845_RS34935 or SEEE9845_RS30920
   MetaNetX MNXR69308

20. L-Citramalyl-CoA hydro-lyase (3SCITMCOAHL)
   (3S)-citramalyl-CoA(5-) ⇌ H2O + itaconyl-CoA(5-)  (cytosol)
   Genes: SEEE9845_RS27960

21. aldehyde dehydrogenase (aminoacetaldehyde, nad[c]) (AACGLYDH), EC 1.2.1.3
   Aminoacetaldehyde + H2O + NAD+ ⇌ Glycine + 2 H+ + NADH  (cytosol)
   Genes: WP_001097684.1 or WP_000153505.1 or SEEE9845_RS37100 or WP_001286397.1 or WP_000183988.1
   MetaNetX MNXR27865

22. (R)-Acetoin racemase (ACTNR)
   (R)-Acetoin ⇌ (S)-Acetoin  (cytosol)
   Genes: SEEE9845_RS27400 or SEEE9845_RS45055 or WP_000816284.1

23. 2-Oxogluterate synthase (AKGS), EC 1.2.4.2, 1.8.1.4, 2.3.1.61
   CO2 + NADH + Succinyl-CoA → 2-Oxoglutarate + CoA + NAD+  (cytosol)
   Genes: SEEE9845_RS42535 or SEEE9845_RS44120 or WP_000972965.1
   MetaNetX MNXR595

24. alcohol dehydrogenase (glycerol) (ALCD19), EC 1.1.1.1
   D-Glyceraldehyde + H+ + NADH ⇌ Glycerol + NAD+  (cytosol)
   Genes: SEEE9845_RS38515 or WP_000645184.1 or SEEE9845_RS34585 or WP_000152558.1 or WP_000864924.1 or SEEE9845_RS26395
   MetaNetX MNXR68334

25. 2-Hydroxyethylenedicarboxylate hydro-lyase (HEDCHL)
   enol-Oxaloacetate ⇌ Acetylenedicarboxylate + H2O  (cytosol)
   Genes: WP_001173257.1

26. Lactaldehyde Dehydrogenase (LCADi), EC 1.2.1.22
   H2O + (S)-lactaldehyde + NAD+ → 2 H+ + L-lactate + NADH  (cytosol)
   Genes: SEEE9845_RS46035 or SEEE9845_RS27220
   Rhea 14280; KEGG R01446; MetaNetX MNXR101018

27. S lactate acetaldehyde lyase formate forming (LACL)
   L-lactate → Acetaldehyde + Formate  (cytosol)
   Genes: SEEE9845_RS35325

28. L-Lactate dehydrogenase, irreversible (L_LACD)
   2 Ferricytochrome c + L-lactate → 2 Ferrocytochrome C + 2 H+ + Pyruvate  (cytosol)
   Genes: SEEE9845_RS33120

29. L-Lactate dehydrogenase (ubiquinone) (L_LACD2), EC 1.1.2.3
   L-lactate + Ubiquinone-8 → Pyruvate + Ubiquinol-8  (cytosol)
   Genes: SEEE9845_RS33120
   MetaNetX MNXR55668

30. L-Lactate dehydrogenase (menaquinone) (L_LACD3), EC 1.1.2.3
   L-lactate + Menaquinone 8 → Menaquinol 8 + Pyruvate  (cytosol)
   Genes: SEEE9845_RS33120
   MetaNetX MNXR69304

31. Lactaldehyde reductase (glycolaldehyde) (LCAR2)
   glycolaldehyde + H+ + NADH ⇌ 1,2-Ethanediol + NAD+  (cytosol)
   Genes: WP_000009264.1
   MetaNetX MNXR14888

32. Malic Enzyme (NADP) (ME2), EC 1.1.1.40
   L-malate + NADP+ → CO2 + NADPH + Pyruvate  (cytosol)
   Genes: SEEE9845_RS39520 or WP_000344299.1
   Rhea 18256; KEGG R00216; MetaNetX MNXR101443

33. Methylglyoxal Synthase (MGSA), EC 4.2.3.3
   Dihydroxyacetone phosphate → methylglyoxal + phosphate  (cytosol)
   Genes: WP_000424187.1 or SEEE9845_RS32775
   Rhea 17940; KEGG R01016; MetaNetX MNXR101551

34. phosphoenolpyruvate carboxylase (PPC), EC 4.1.1.31
   CO2 + H2O + Phosphoenolpyruvate → H+ + Oxaloacetate + phosphate  (cytosol)
   Genes: WP_001005548.1 or SEEE9845_RS27605